Path2Models BMID000000141955: Galactose metabolism
Organism: Helicobacter hepaticus (strain ATCC 51449 / 3B1)
4 reactions and 6 genes.
The model assigns no subsystems; reactions are grouped by the KEGG pathway of their KEGG reaction, so a group may be only a fragment of its pathway. Arrows are two-way because the pipeline did not curate directions.

1. alpha-D-Glucose 1-phosphate 1,6-phosphomutase, EC 5.4.2.10, 5.4.2.2, 5.4.2.5, 5.4.2.6, 5.4.2.8
   alpha-D-glucose 6-phosphate(2-) ⇌ alpha-D-glucose 1-phosphate(2-)  (intracellular)
   Genes: HH0613
   KEGG R00959

2. UTP:alpha-D-glucose-1-phosphate uridylyltransferase, EC 2.7.7.9
   H(+) + diphosphate(3-) + UDP-D-glucose(2-) ⇌ H(+) + UTP (3-) + alpha-D-glucose 1-phosphate(2-)  (intracellular)
   Genes: HH0578 or MetaCyc_GHUA_596_MONOMER
   KEGG R00289

3. UDP-glucose 4-epimerase, EC 5.1.3.2
   UDP-D-glucose(2-) ⇌ UDP-alpha-D-galactose  (intracellular)
   Genes: HH0380 or MetaCyc_GHUA_396_MONOMER
   KEGG R00291

4. UDP-D-galactopyranose furanomutase, EC 5.4.99.9
   UDP-alpha-D-galactose ⇌ UDP-alpha-D-galactofuranose  (intracellular)
   Genes: MetaCyc_GHUA_207_MONOMER
   KEGG R00505

Genes: HH0613, HH0578, MetaCyc_GHUA_596_MONOMER, HH0380, MetaCyc_GHUA_396_MONOMER, MetaCyc_GHUA_207_MONOMER